Reactions with no subsystem in an organism or community that the file does not name (part 65 of 162)
Subsystem of consensus_com (YunliEricHsieh/IMIC), a genome-scale metabolic model of an organism or community that the file does not name. It holds 46886 reactions and 11786 genes.

16911. MNXR109199_c2
   H2O + MNXM735438 + MNXM734904 → MNXM732620 + MNXM255 + MNXM730543  (cytosol_2)
   Genes: HLX44_RS00445 or HLX44_RS01270 or HLX44_RS02065 or HLX44_RS01945 or HLX44_RS01940 or HLX44_RS01940 or HLX44_RS01950 or HLX44_RS03615 or HLX44_RS03490 or HLX44_RS03485 or HLX44_RS02660 or HLX44_RS02730 or HLX44_RS02735 or HLX44_RS03115 or HLX44_RS03090 or HLX44_RS04715 or HLX44_RS05085 or HLX44_RS05320 or HLX44_RS04355 or HLX44_RS04540 or HLX44_RS04705 or HLX44_RS04705 or HLX44_RS04710 or HLX44_RS04710 or HLX44_RS06400 or HLX44_RS06110 or HLX44_RS05550 or HLX44_RS05895 or HLX44_RS07445 or HLX44_RS06945 or HLX44_RS06950 or HLX44_RS08935 or HLX44_RS08660 or HLX44_RS08655 or HLX44_RS08610 or HLX44_RS08420 or HLX44_RS09680 or HLX44_RS09685 or HLX44_RS09695 or HLX44_RS09720 or HLX44_RS09710 or HLX44_RS10585 or HLX44_RS10335 or HLX44_RS10215 or HLX44_RS10420 or HLX44_RS11580 or HLX44_RS11810 or HLX44_RS13630 or HLX44_RS13920 or HLX44_RS14085 or HLX44_RS14600 or HLX44_RS14470 or HLX44_RS15130 or HLX44_RS15625 or HLX44_RS16270 or HLX44_RS16270 or HLX44_RS16275 or HLX44_RS16275 or HLX44_RS16280 or HLX44_RS16310 or HLX44_RS16315 or HLX44_RS16870 or HLX44_RS16725 or HLX44_RS16790 or HLX44_RS17015 or HLX44_RS18380 or HLX44_RS18195 or HLX44_RS19465 or HLX44_RS19730 or HLX44_RS20545 or HLX44_RS21550 or HLX44_RS21890 or HLX44_RS21920 or HLX44_RS21925 or HLX44_RS21965 or HLX44_RS22855 and HLX44_RS01940 or HLX44_RS01950 or HLX44_RS01950 or HLX44_RS01950 or HLX44_RS15970 and HLX44_RS04660 and HLX44_RS08690 or HLX44_RS15015 or HLX44_RS15010 and HLX44_RS09360 and HLX44_RS11060 or HLX44_RS16585 or HLX44_RS16355 and HLX44_RS14985 and HLX44_RS15980 and HLX44_RS21205 and HLX44_RS21200 or HLX44_RS06985

16912. MNXR94907_c2
   MNXM735438 + MNXM36534 → MNXM729302 + MNXM732620 + MNXM9073  (cytosol_2)
   Genes: HLX44_RS00445 or HLX44_RS01270 or HLX44_RS02065 or HLX44_RS01945 or HLX44_RS01940 or HLX44_RS01940 or HLX44_RS01950 or HLX44_RS03615 or HLX44_RS03490 or HLX44_RS03485 or HLX44_RS02660 or HLX44_RS02730 or HLX44_RS02735 or HLX44_RS03115 or HLX44_RS03090 or HLX44_RS04715 or HLX44_RS05085 or HLX44_RS05320 or HLX44_RS04355 or HLX44_RS04540 or HLX44_RS04705 or HLX44_RS04705 or HLX44_RS04710 or HLX44_RS04710 or HLX44_RS06400 or HLX44_RS06110 or HLX44_RS05550 or HLX44_RS05895 or HLX44_RS07445 or HLX44_RS06945 or HLX44_RS06950 or HLX44_RS08935 or HLX44_RS08660 or HLX44_RS08655 or HLX44_RS08610 or HLX44_RS08420 or HLX44_RS09680 or HLX44_RS09685 or HLX44_RS09695 or HLX44_RS09720 or HLX44_RS09710 or HLX44_RS10585 or HLX44_RS10335 or HLX44_RS10215 or HLX44_RS10420 or HLX44_RS11580 or HLX44_RS11810 or HLX44_RS13630 or HLX44_RS13920 or HLX44_RS14085 or HLX44_RS14600 or HLX44_RS14470 or HLX44_RS15130 or HLX44_RS15625 or HLX44_RS16270 or HLX44_RS16270 or HLX44_RS16275 or HLX44_RS16275 or HLX44_RS16280 or HLX44_RS16310 or HLX44_RS16315 or HLX44_RS16870 or HLX44_RS16725 or HLX44_RS16790 or HLX44_RS17015 or HLX44_RS18380 or HLX44_RS18195 or HLX44_RS19465 or HLX44_RS19730 or HLX44_RS20545 or HLX44_RS21550 or HLX44_RS21890 or HLX44_RS21920 or HLX44_RS21925 or HLX44_RS21965 or HLX44_RS22855 and HLX44_RS01940 or HLX44_RS01950 or HLX44_RS01950 or HLX44_RS01950 or HLX44_RS15970 and HLX44_RS04660 and HLX44_RS08690 or HLX44_RS15015 or HLX44_RS15010 and HLX44_RS09360 and HLX44_RS11060 or HLX44_RS16585 or HLX44_RS16355 and HLX44_RS14985 and HLX44_RS15980 and HLX44_RS21205 and HLX44_RS21200 or HLX44_RS06985

16913. MNXR95032_c2
   MNXM735438 + MNXM961 → MNXM1 + MNXM2927  (cytosol_2)
   Genes: HLX44_RS19920

16914. MNXR109552_c2
   MNXM735438 + MNXM6850 → MNXM1 + MNXM30800  (cytosol_2)
   Genes: HLX44_RS19920

16915. MNXR109554_c2
   MNXM735438 + MNXM2332 → MNXM1 + MNXM38063  (cytosol_2)
   Genes: HLX44_RS19920

16916. MNXR109895_c2
   H2O + MNXM735438 + MNXM300 → MNXM732620 + MNXM69 + MNXM255  (cytosol_2)
   Genes: HLX44_RS03615

16917. MNXR109896_c2
   H2O + MNXM735438 + MNXM3668 → MNXM732620 + MNXM69 + MNXM924  (cytosol_2)
   Genes: HLX44_RS03615

16918. MNXR110820_c2
   MNXM738702 + MNXM735438 + MNXM6026 → H2O + MNXM5 + MNXM6694 + MNXM740736  (cytosol_2)
   Genes: HLX44_RS10380

16919. MNXR152745_c2
   MNXM735438 + MNXM494 → MNXM1 + MNXM39 + MNXM726638 + MNXM727957  (cytosol_2)
   Genes: HLX44_RS02710

16920. MNXR95227_c2
   MNXM735438 + MNXM494 → 2 MNXM1 + MNXM39 + MNXM276  (cytosol_2)
   Genes: HLX44_RS02710

16921. MNXR147254_c2
   MNXM735438 + MNXM732791 → MNXM732620 + MNXM730326  (cytosol_2)
   Genes: HLX44_RS04340 and HLX44_RS04345

16922. MNXR146433_c2
   MNXM726711 + MNXM740871 → 2 MNXM1 + MNXM1104857  (cytosol_2)
   Genes: HLX44_RS07935

16923. MNXR114626_c2
   MNXM726711 + MNXM164684 → 2 MNXM1 + MNXM53152  (cytosol_2)
   Genes: HLX44_RS11030 or HLX44_RS19780

16924. MNXR97428_c2
   H2O + MNXM252 → MNXM1 + MNXM465  (cytosol_2)
   Genes: HLX44_RS08000

16925. MNXR151920_c2
   H2O + MNXM735438 + MNXM2772 → 2 MNXM1 + MNXM726339 + MNXM730246  (cytosol_2)
   Genes: HLX44_RS19920

16926. MNXR192421_c2
   MNXM735438 + MNXM1107623 + MNXM1630 → H2O + MNXM1 + MNXM734590 + MNXM726339 + MNXM1105928  (cytosol_2)
   Genes: HLX44_RS11580

16927. MNXR97217_c2
   H2O + MNXM735438 + MNXM7300 → MNXM729302 + MNXM732620 + MNXM3565  (cytosol_2)
   Genes: HLX44_RS00445 or HLX44_RS01270 or HLX44_RS02065 or HLX44_RS01945 or HLX44_RS01940 or HLX44_RS01940 or HLX44_RS01950 or HLX44_RS03615 or HLX44_RS03490 or HLX44_RS03485 or HLX44_RS02660 or HLX44_RS02730 or HLX44_RS02735 or HLX44_RS03115 or HLX44_RS03090 or HLX44_RS04715 or HLX44_RS05085 or HLX44_RS05320 or HLX44_RS04355 or HLX44_RS04540 or HLX44_RS04705 or HLX44_RS04705 or HLX44_RS04710 or HLX44_RS04710 or HLX44_RS06400 or HLX44_RS06110 or HLX44_RS05550 or HLX44_RS05895 or HLX44_RS07445 or HLX44_RS06945 or HLX44_RS06950 or HLX44_RS08935 or HLX44_RS08660 or HLX44_RS08655 or HLX44_RS08610 or HLX44_RS08420 or HLX44_RS09680 or HLX44_RS09685 or HLX44_RS09695 or HLX44_RS09720 or HLX44_RS09710 or HLX44_RS10585 or HLX44_RS10335 or HLX44_RS10215 or HLX44_RS10420 or HLX44_RS11580 or HLX44_RS11810 or HLX44_RS13630 or HLX44_RS13920 or HLX44_RS14085 or HLX44_RS14600 or HLX44_RS14470 or HLX44_RS15130 or HLX44_RS15625 or HLX44_RS16270 or HLX44_RS16270 or HLX44_RS16275 or HLX44_RS16275 or HLX44_RS16280 or HLX44_RS16310 or HLX44_RS16315 or HLX44_RS16870 or HLX44_RS16725 or HLX44_RS16790 or HLX44_RS17015 or HLX44_RS18380 or HLX44_RS18195 or HLX44_RS19465 or HLX44_RS19730 or HLX44_RS20545 or HLX44_RS21550 or HLX44_RS21890 or HLX44_RS21920 or HLX44_RS21925 or HLX44_RS21965 or HLX44_RS22855 and HLX44_RS01940 or HLX44_RS01950 or HLX44_RS01950 or HLX44_RS01950 or HLX44_RS15970 and HLX44_RS04660 and HLX44_RS08690 or HLX44_RS15015 or HLX44_RS15010 and HLX44_RS09360 and HLX44_RS11060 or HLX44_RS16585 or HLX44_RS16355 and HLX44_RS14985 and HLX44_RS15980 and HLX44_RS21205 and HLX44_RS21200 or HLX44_RS06985

16928. MNXR191237_c2
   4 MNXM735438 + 2 MNXM734792 → 2 MNXM1 + 2 MNXM732620 + 2 MNXM1107908 + MNXM7176  (cytosol_2)
   Genes: HLX44_RS11015 or HLX44_RS11020 or HLX44_RS11385 or HLX44_RS15880

16929. MNXR114019_c2
   MNXM726864 + MNXM1106164 → MNXM1140 + MNXM1108542  (cytosol_2)
   Genes: HLX44_RS16810

16930. MNXR114019_c2_r
   MNXM1140 + MNXM1108542 → MNXM726864 + MNXM1106164  (cytosol_2)
   Genes: HLX44_RS16810

16931. MNXR146754_c2_r
   MNXM729613 → MNXM1105027  (cytosol_2)
   Genes: HLX44_RS14310

16932. MNXR145465_c2
   H2O + MNXM732966 → 2 MNXM1 + MNXM108 + MNXM66  (cytosol_2)
   Genes: HLX44_RS08870

16933. MNXR192173_c2_r
   MNXM1105762 + MNXM1104717 → MNXM1 + MNXM1103616 + MNXM1105937  (cytosol_2)
   Genes: HLX44_RS06405 or HLX44_RS13920 or HLX44_RS13925 or HLX44_RS14795 or HLX44_RS14600

16934. MNXR192175_c2_r
   MNXM1105762 + MNXM1104631 → MNXM1 + MNXM1092836 + MNXM1105937  (cytosol_2)

16935. MNXR135185_c2
   2 MNXM490899 + MNXM6293 → MNXM729383 + MNXM18682  (cytosol_2)
   Genes: HLX44_RS01500

16936. MNXR145127_c2_r
   MNXM729383 + MNXM741339 → 2 MNXM490899 + MNXM729081  (cytosol_2)
   Genes: HLX44_RS01500

16937. MNXR145127_c2
   2 MNXM490899 + MNXM729081 → MNXM729383 + MNXM741339  (cytosol_2)
   Genes: HLX44_RS01500

16938. MNXR145908_c2
   MNXM1104555 + MNXM741339 → MNXM1 + MNXM726339 + MNXM1103458 + MNXM729081  (cytosol_2)
   Genes: HLX44_RS07960 or HLX44_RS14560

16939. MNXR189592_c2_r
   MNXM1104679 + MNXM88341 → H2O + MNXM88338  (cytosol_2)

16940. MNXR152207_c2_r
   MNXM1104679 + MNXM738662 → H2O + MNXM741013  (cytosol_2)

16941. MNXR145563_c2
   H2O + MNXM741013 → MNXM1105731 + MNXM738656  (cytosol_2)
   Genes: HLX44_RS01055 or HLX44_RS10305 or HLX44_RS14005 or HLX44_RS19790

16942. MNXR152195_c2
   MNXM1105731 + MNXM730139 → H2O + MNXM87121  (cytosol_2)
   Genes: HLX44_RS01055 or HLX44_RS10305 or HLX44_RS14005 or HLX44_RS19790

16943. MNXR95693_c2_r
   MNXM1105731 → MNXM1105732  (cytosol_2)
   Genes: HLX44_RS05475 or HLX44_RS08060 or HLX44_RS15365 or HLX44_RS17445

16944. MNXR145563_c2_r
   MNXM1105731 + MNXM738656 → H2O + MNXM741013  (cytosol_2)
   Genes: HLX44_RS01055 or HLX44_RS10305 or HLX44_RS14005 or HLX44_RS19790

16945. MNXR152207_c2
   H2O + MNXM741013 → MNXM1104679 + MNXM738662  (cytosol_2)

16946. MNXR152199_c2
   H2O + MNXM738662 → MNXM1105731 + MNXM741015  (cytosol_2)
   Genes: HLX44_RS01055 or HLX44_RS10305 or HLX44_RS14005 or HLX44_RS19790

16947. MNXR152197_c2_r
   MNXM1105731 + MNXM741018 → H2O + MNXM738656  (cytosol_2)
   Genes: HLX44_RS01055 or HLX44_RS10305 or HLX44_RS14005 or HLX44_RS19790

16948. MNXR152197_c2
   H2O + MNXM738656 → MNXM1105731 + MNXM741018  (cytosol_2)
   Genes: HLX44_RS01055 or HLX44_RS10305 or HLX44_RS14005 or HLX44_RS19790

16949. MNXR152199_c2_r
   MNXM1105731 + MNXM741015 → H2O + MNXM738662  (cytosol_2)
   Genes: HLX44_RS01055 or HLX44_RS10305 or HLX44_RS14005 or HLX44_RS19790

16950. MNXR152205_c2_r
   MNXM1105731 + MNXM741015 → H2O + MNXM741018  (cytosol_2)

16951. MNXR152205_c2
   H2O + MNXM741018 → MNXM1105731 + MNXM741015  (cytosol_2)

16952. MNXR152209_c2_r
   MNXM1105731 + MNXM741020 → H2O + MNXM741015  (cytosol_2)

16953. MNXR152209_c2
   H2O + MNXM741015 → MNXM1105731 + MNXM741020  (cytosol_2)

16954. MNXR152862_c2
   MNXM418 + MNXM741486 → MNXM1 + MNXM26 + MNXM732923  (cytosol_2)
   Genes: HLX44_RS08610 or HLX44_RS10330 or HLX44_RS18195

16955. MNXR152863_c2
   MNXM418 + MNXM741486 → MNXM1 + MNXM26 + MNXM732924  (cytosol_2)
   Genes: HLX44_RS08610 or HLX44_RS10330 or HLX44_RS18195

16956. MNXR99540_c2
   MNXM1107623 + 2 MNXM146250 → 4 MNXM1 + MNXM1105927 + 2 MNXM145882 + 2 MNXM726711  (cytosol_2)
   Genes: HLX44_RS03495

16957. MNXR162603_c2
   MNXM1107623 + MNXM1103718 → H2O + MNXM1105927 + MNXM360  (cytosol_2)
   Genes: HLX44_RS09840

16958. MNXR162604_c2
   MNXM1107623 + MNXM1101474 → H2O + MNXM1105927 + MNXM452  (cytosol_2)
   Genes: HLX44_RS09840

16959. MNXR104254_c2
   MNXM1107623 + 2 MNXM146231 → 4 MNXM1 + MNXM1105927 + 2 MNXM145924 + 2 MNXM726711  (cytosol_2)
   Genes: HLX44_RS03495

16960. MNXR192427_c2
   MNXM735438 + MNXM1107623 + MNXM1949 → H2O + MNXM1 + MNXM726339 + MNXM69 + MNXM1105928  (cytosol_2)
   Genes: HLX44_RS11580

16961. MNXR192333_c2
   MNXM735438 + MNXM1107623 + MNXM730561 → H2O + MNXM1 + MNXM726339 + MNXM1017 + MNXM1105928  (cytosol_2)
   Genes: HLX44_RS11580

16962. MNXR192425_c2
   MNXM735438 + MNXM1107623 + MNXM7343 → H2O + MNXM1 + MNXM75 + MNXM726339 + MNXM1105928  (cytosol_2)
   Genes: HLX44_RS11580

16963. MNXR192423_c2
   MNXM735438 + MNXM1107623 + MNXM1485 → H2O + MNXM1 + MNXM726339 + MNXM736417 + MNXM1105928  (cytosol_2)
   Genes: HLX44_RS11580

16964. MNXR173332_c2
   H2O + MNXM1105905 → 2 MNXM1 + MNXM727276 + MNXM1105920  (cytosol_2)
   Genes: HLX44_RS16330

16965. MNXR189353_c2_r
   MNXM1105905 → H2O + MNXM1 + MNXM1104781  (cytosol_2)
   Genes: HLX44_RS14975 or HLX44_RS16330

16966. MNXR151688_c2
   H2O + MNXM1104781 → MNXM726149  (cytosol_2)
   Genes: HLX44_RS14975 or HLX44_RS16330

16967. MNXR151623_c2
   H2O + MNXM726149 → MNXM1 + MNXM727276 + MNXM1105919  (cytosol_2)
   Genes: HLX44_RS16330

16968. MNXR151688_c2_r
   MNXM726149 → H2O + MNXM1104781  (cytosol_2)
   Genes: HLX44_RS14975 or HLX44_RS16330

16969. MNXR151539_c2_r
   MNXM1101258 → MNXM1104529  (cytosol_2)
   Genes: HLX44_RS09805

16970. MNXR153746_c2_r
   MNXM1108176 → MNXM112  (cytosol_2)
   Genes: HLX44_RS12070

16971. MNXR111672_c2_r
   MNXM738112 → H2O + MNXM737888  (cytosol_2)
   Genes: HLX44_RS14975 or HLX44_RS16330

16972. MNXR111672_c2
   H2O + MNXM737888 → MNXM738112  (cytosol_2)
   Genes: HLX44_RS14975 or HLX44_RS16330

16973. MNXR147748_c2
   MNXM729189 → H2O + MNXM728530  (cytosol_2)
   Genes: HLX44_RS14975 or HLX44_RS16330

16974. MNXR147748_c2_r
   H2O + MNXM728530 → MNXM729189  (cytosol_2)
   Genes: HLX44_RS14975 or HLX44_RS16330

16975. MNXR150155_c2
   H2O + MNXM728618 → MNXM1 + MNXM1043 + MNXM740696  (cytosol_2)

16976. MNXR148506_c2
   H2O + MNXM726235 → MNXM1 + MNXM402 + MNXM740696  (cytosol_2)
   Genes: HLX44_RS02510 or HLX44_RS06045 or HLX44_RS05960

16977. MNXR150066_c2
   MNXM728540 + MNXM91491 → MNXM1 + MNXM740696 + MNXM4090  (cytosol_2)
   Genes: HLX44_RS13250

16978. MNXR150153_c2
   H2O + MNXM728540 → MNXM1 + MNXM750 + MNXM740696  (cytosol_2)

16979. MNXR150158_c2
   H2O + MNXM728548 → MNXM1 + MNXM314 + MNXM740696  (cytosol_2)

16980. MNXR152635_c2
   MNXM728726 → H2O + MNXM728706  (cytosol_2)
   Genes: HLX44_RS15835

16981. MNXR152633_c2_r
   H2O + MNXM728706 → MNXM738489  (cytosol_2)
   Genes: HLX44_RS15835

16982. MNXR152633_c2
   MNXM738489 → H2O + MNXM728706  (cytosol_2)
   Genes: HLX44_RS15835

16983. MNXR134428_c2
   MNXM738702 + MNXM4027 → MNXM5 + MNXM9 + MNXM1453  (cytosol_2)
   Genes: HLX44_RS02940 or HLX44_RS14595

16984. MNXR106738_c2
   MNXM738702 + MNXM5925 → MNXM5 + MNXM738068 + MNXM490899  (cytosol_2)
   Genes: HLX44_RS09345

16985. MNXR191156_c2
   MNXM738702 + MNXM735438 + MNXM1174 → H2O + MNXM5 + MNXM1107209  (cytosol_2)
   Genes: HLX44_RS10585 or HLX44_RS13630 or HLX44_RS16790

16986. MNXR134053_c2_r
   MNXM731281 → MNXM146363  (cytosol_2)
   Genes: HLX44_RS14310

16987. MNXR173196_c2_r
   MNXM731281 → MNXM5071  (cytosol_2)
   Genes: HLX44_RS14310

16988. MNXR173196_c2
   MNXM5071 → MNXM731281  (cytosol_2)
   Genes: HLX44_RS14310

16989. MNXR146810_c2_r
   MNXM726277 → MNXM736417 + MNXM490899  (cytosol_2)

16990. MNXR147580_c2
   MNXM729261 + MNXM729350 → MNXM1 + MNXM727276 + MNXM1107828  (cytosol_2)

16991. MNXR145650_c2
   H2O + MNXM1105857 → MNXM9 + MNXM1105842  (cytosol_2)
   Genes: HLX44_RS15775 or HLX44_RS19430

16992. MNXR145703_c2_r
   MNXM1105857 → MNXM1106057  (cytosol_2)
   Genes: HLX44_RS11840

16993. MNXR145703_c2
   MNXM1106057 → MNXM1105857  (cytosol_2)
   Genes: HLX44_RS11840

16994. MNXR173580_c2
   H2O + MNXM1104890 → MNXM1102128 + MNXM728682  (cytosol_2)
   Genes: HLX44_RS21040

16995. MNXR173214_c2
   MNXM728682 → MNXM731183  (cytosol_2)
   Genes: HLX44_RS06165

16996. MNXR173214_c2_r
   MNXM731183 → MNXM728682  (cytosol_2)
   Genes: HLX44_RS06165

16997. MNXR112850_c2
   MNXM1104890 + MNXM4356 → MNXM1102128 + MNXM14692  (cytosol_2)
   Genes: HLX44_RS21040

16998. MNXR152761_c2_r
   MNXM729920 → MNXM1105999  (cytosol_2)
   Genes: HLX44_RS17700

16999. MNXR107991_c2
   H2O + MNXM1103908 → 2 MNXM1 + MNXM727276 + MNXM872  (cytosol_2)
   Genes: HLX44_RS16330

17000. MNXR190438_c2
   H2O + MNXM1103908 → 2 MNXM1 + MNXM727276 + MNXM872  (cytosol_2)
   Genes: HLX44_RS16330

17001. MNXR145545_c2
   MNXM741276 → H2O + MNXM1792  (cytosol_2)
   Genes: HLX44_RS10940

17002. MNXR101275_c2
   MNXM509 + MNXM731835 → MNXM23 + MNXM223  (cytosol_2)
   Genes: HLX44_RS05680 and HLX44_RS05675 and HLX44_RS05670

17003. MNXR184967_c2
   H2O + MNXM1106000 → 2 MNXM1137670  (cytosol_2)
   Genes: HLX44_RS13430

17004. MNXR145720_c2
   MNXM1106000 → MNXM1106022  (cytosol_2)
   Genes: HLX44_RS13430 or HLX44_RS16650

17005. MNXR145720_c2_r
   MNXM1106022 → MNXM1106000  (cytosol_2)
   Genes: HLX44_RS13430 or HLX44_RS16650

17006. MNXR192194_c2
   H2O + MNXM1106000 → 2 MNXM1105027  (cytosol_2)
   Genes: HLX44_RS13430 or HLX44_RS16650

17007. MNXR145722_c2_r
   MNXM1106022 → MNXM1106002  (cytosol_2)
   Genes: HLX44_RS13430 or HLX44_RS16650

17008. MNXR192195_c2
   H2O + MNXM1106002 → 2 MNXM1105027  (cytosol_2)
   Genes: HLX44_RS13430 or HLX44_RS16650

17009. MNXR145722_c2
   MNXM1106002 → MNXM1106022  (cytosol_2)
   Genes: HLX44_RS13430 or HLX44_RS16650

17010. MNXR100099_c2
   H2O + MNXM1561 → MNXM1 + MNXM9 + MNXM1189  (cytosol_2)

17011. MNXR97143_c2
   MNXM644 → MNXM529  (cytosol_2)
   Genes: HLX44_RS06795

17012. MNXR97143_c2_r
   MNXM529 → MNXM644  (cytosol_2)
   Genes: HLX44_RS06795

17013. MNXR152885_c2
   MNXM1104453 + MNXM736126 → MNXM1 + MNXM11 + MNXM1103365  (cytosol_2)
   Genes: HLX44_RS10155

17014. MNXR190476_c2
   MNXM1104453 + MNXM1156 → MNXM11 + MNXM3196  (cytosol_2)
   Genes: HLX44_RS18220

17015. MNXR111796_c2
   MNXM1104453 + MNXM1413 → MNXM11 + MNXM6953  (cytosol_2)
   Genes: HLX44_RS18220

17016. MNXR146535_c2
   MNXM1104453 + MNXM740930 → MNXM11 + MNXM5574  (cytosol_2)
   Genes: HLX44_RS18220

17017. MNXR152886_c2_r
   MNXM1104453 + MNXM736127 → MNXM1 + MNXM11 + MNXM1103365  (cytosol_2)
   Genes: HLX44_RS10155

17018. MNXR191966_c2_r
   MNXM1105131 → MNXM726902  (cytosol_2)
   Genes: HLX44_RS15140

17019. MNXR191966_c2
   MNXM726902 → MNXM1105131  (cytosol_2)
   Genes: HLX44_RS15140

17020. MNXR145280_c2_r
   MNXM1104531 → MNXM1104300  (cytosol_2)

17021. MNXR99130_c2
   H2O + MNXM2290 → MNXM1 + MNXM1107981 + MNXM727276  (cytosol_2)

17022. MNXR104384_c2
   H2O + MNXM820 → MNXM1 + MNXM25 + MNXM729302 + MNXM159  (cytosol_2)
   Genes: HLX44_RS03490

17023. MNXR153432_c2_r
   H2O + MNXM1106007 → MNXM1104724  (cytosol_2)
   Genes: HLX44_RS12195 or HLX44_RS14625 or HLX44_RS14975

17024. MNXR136038_c2
   H2O + MNXM162484 → MNXM1 + MNXM236 + MNXM740696  (cytosol_2)

17025. MNXR103470_c2_r
   H2O + MNXM1880 → MNXM422  (cytosol_2)
   Genes: HLX44_RS04820 or HLX44_RS11810 or HLX44_RS16810

17026. MNXR189916_c2
   MNXM1103428 + MNXM1107945 → MNXM1 + MNXM1103932 + MNXM1104559  (cytosol_2)
   Genes: HLX44_RS08270

17027. MNXR99125_c2
   H2O + MNXM90185 → MNXM1 + MNXM740692 + MNXM750  (cytosol_2)
   Genes: HLX44_RS13250

17028. MNXR188545_c2
   H2O + MNXM1103718 → MNXM1 + MNXM11 + MNXM1103302  (cytosol_2)
   Genes: HLX44_RS09340 or HLX44_RS18280

17029. MNXR104077_c2
   MNXM1103718 + MNXM727502 → H2O + MNXM727218 + MNXM360  (cytosol_2)
   Genes: HLX44_RS02325 or HLX44_RS09835 or (HLX44_RS02325 and HLX44_RS09835)

17030. MNXR190828_c2
   MNXM1103718 + MNXM6076 → MNXM11 + MNXM1103500  (cytosol_2)
   Genes: HLX44_RS09760

17031. MNXR189052_c2
   MNXM1103718 + MNXM1107945 → MNXM1 + MNXM1102191 + MNXM1103932  (cytosol_2)
   Genes: HLX44_RS08270

17032. MNXR190780_c2
   MNXM1103718 + MNXM91919 → MNXM11 + MNXM91139  (cytosol_2)
   Genes: HLX44_RS07475

17033. MNXR103132_c2
   3 MNXM735438 + MNXM351 → 3 MNXM732620 + MNXM1108136  (cytosol_2)
   Genes: HLX44_RS19775

17034. MNXR108712_c2
   3 MNXM735438 + MNXM735625 → 3 MNXM732620 + MNXM164684  (cytosol_2)
   Genes: HLX44_RS19775

17035. MNXR188613_c2
   H2O + MNXM1104555 → 2 MNXM1 + MNXM1103458 + MNXM58  (cytosol_2)
   Genes: HLX44_RS15265 or HLX44_RS15380

17036. MNXR190738_c2
   H2O + MNXM1104555 → MNXM9 + MNXM1103086  (cytosol_2)
   Genes: HLX44_RS08310

17037. MNXR106881_c2
   MNXM1104555 + MNXM320 → MNXM1 + MNXM1103458 + MNXM2415  (cytosol_2)

17038. MNXR190946_c2
   H2O + MNXM1104543 → 2 MNXM1 + MNXM728294 + MNXM373  (cytosol_2)
   Genes: HLX44_RS15265 or HLX44_RS15380

17039. MNXR143163_c2
   MNXM146251 → MNXM727978  (cytosol_2)
   Genes: HLX44_RS04035

17040. MNXR152226_c2
   H2O + MNXM727978 → MNXM730267  (cytosol_2)
   Genes: HLX44_RS14080

17041. MNXR143163_c2_r
   MNXM727978 → MNXM146251  (cytosol_2)
   Genes: HLX44_RS04035

17042. MNXR134957_c2_r
   H2O + MNXM9168 → MNXM10035  (cytosol_2)
   Genes: HLX44_RS05170 and HLX44_RS15835

17043. MNXR146295_c2
   MNXM731818 → MNXM123 + MNXM1108057  (cytosol_2)
   Genes: HLX44_RS08970

17044. MNXR192042_c2
   H2O + MNXM448 → MNXM1105858 + MNXM1137670  (cytosol_2)
   Genes: HLX44_RS16650

17045. MNXR173121_c2
   H2O + MNXM448 → MNXM1105856 + MNXM1105026  (cytosol_2)
   Genes: HLX44_RS13430 or HLX44_RS16650

17046. MNXR153431_c2_r
   H2O + MNXM1104717 → MNXM1104721  (cytosol_2)
   Genes: HLX44_RS12195 or HLX44_RS14625 or HLX44_RS14975

17047. MNXR99928_c2_r
   MNXM731056 → MNXM1103987  (cytosol_2)
   Genes: HLX44_RS11450 and HLX44_RS11455

17048. MNXR189145_c2
   MNXM1103987 → MNXM1107945  (cytosol_2)
   Genes: HLX44_RS11455 or HLX44_RS11450

17049. MNXR108040_c2
   MNXM1101474 + MNXM1107945 → MNXM1 + MNXM1102128 + MNXM1103932  (cytosol_2)
   Genes: HLX44_RS08270

17050. MNXR189145_c2_r
   MNXM1107945 → MNXM1103987  (cytosol_2)
   Genes: HLX44_RS11455 or HLX44_RS11450

17051. MNXR100692_c2
   MNXM392 → MNXM475  (cytosol_2)

17052. MNXR100692_c2_r
   MNXM475 → MNXM392  (cytosol_2)

17053. MNXR188535_c2
   H2O + MNXM1102152 → MNXM1 + MNXM9 + MNXM4133  (cytosol_2)

17054. MNXR135910_c2_r
   MNXM1104783 → MNXM1105956  (cytosol_2)
   Genes: HLX44_RS12195

17055. MNXR190956_c2_r
   H2O + MNXM1104783 → MNXM1103315  (cytosol_2)
   Genes: HLX44_RS12195

17056. MNXR190956_c2
   MNXM1103315 → H2O + MNXM1104783  (cytosol_2)
   Genes: HLX44_RS12195

17057. MNXR99850_c2_r
   MNXM405 → MNXM1453  (cytosol_2)
   Genes: HLX44_RS15225 or HLX44_RS20150

17058. MNXR188247_c2_r
   MNXM1104518 → H2O + MNXM1101868  (cytosol_2)
   Genes: HLX44_RS13615

17059. MNXR105198_c2_r
   H2O + MNXM732308 → MNXM147789  (cytosol_2)
   Genes: HLX44_RS12195

17060. MNXR95377_c2
   H2O + MNXM817 → MNXM26 + MNXM741175  (cytosol_2)
   Genes: HLX44_RS09020 or HLX44_RS12315 or HLX44_RS18785

17061. MNXR153444_c2
   MNXM649 → MNXM23 + MNXM739946  (cytosol_2)
   Genes: HLX44_RS10795 and HLX44_RS09850

17062. MNXR151686_c2_r
   MNXM726150 → H2O + MNXM1 + MNXM1104781  (cytosol_2)
   Genes: HLX44_RS14625 or HLX44_RS14975

17063. MNXR153200_c2
   MNXM337 → MNXM737312  (cytosol_2)
   Genes: HLX44_RS01240 or HLX44_RS08505 or HLX44_RS09990

17064. MNXR100784_c2
   MNXM337 → MNXM799  (cytosol_2)
   Genes: HLX44_RS09075 or HLX44_RS15985

17065. MNXR191964_c2
   H2O + MNXM799 → MNXM23 + MNXM1107702  (cytosol_2)
   Genes: HLX44_RS10840 or HLX44_RS15975

17066. MNXR191965_c2
   H2O + MNXM799 → MNXM23 + MNXM1107703  (cytosol_2)
   Genes: HLX44_RS15975

17067. MNXR146373_c2
   MNXM799 → MNXM23 + MNXM730078  (cytosol_2)
   Genes: HLX44_RS08310

17068. MNXR100784_c2_r
   MNXM799 → MNXM337  (cytosol_2)
   Genes: HLX44_RS09075 or HLX44_RS15985

17069. MNXR97809_c2
   H2O + MNXM394 → MNXM1 + MNXM11 + MNXM257  (cytosol_2)
   Genes: HLX44_RS06920 or HLX44_RS15265 or HLX44_RS17915 or HLX44_RS18280

17070. MNXR102048_c2
   H2O + MNXM394 → MNXM1 + MNXM9 + MNXM152  (cytosol_2)
   Genes: HLX44_RS08935

17071. MNXR188547_c2
   H2O + MNXM1101474 → MNXM1 + MNXM11 + MNXM1104823  (cytosol_2)
   Genes: HLX44_RS15265 or HLX44_RS18280

17072. MNXR104080_c2
   MNXM1101474 + MNXM727502 → H2O + MNXM452 + MNXM727218  (cytosol_2)
   Genes: HLX44_RS02325 or HLX44_RS09835 or (HLX44_RS02325 and HLX44_RS09835)

17073. MNXR188499_c2
   H2O + MNXM1101474 → MNXM1 + MNXM9 + MNXM1102128  (cytosol_2)
   Genes: HLX44_RS08935

17074. MNXR189002_c2
   2 H2O + MNXM1101474 → 3 MNXM1 + 2 MNXM9 + MNXM1104823  (cytosol_2)
   Genes: HLX44_RS08935

17075. MNXR96524_c2
   H2O + MNXM148172 → MNXM1 + MNXM4772  (cytosol_2)
   Genes: HLX44_RS02840 or HLX44_RS05005 or HLX44_RS09655 or HLX44_RS11285 or HLX44_RS18620 or HLX44_RS18740

17076. MNXR101036_c2
   H2O + MNXM4772 → MNXM1 + 2 MNXM1101285  (cytosol_2)

17077. MNXR188460_c2_r
   MNXM737603 → MNXM1103415  (cytosol_2)
   Genes: HLX44_RS02745

17078. MNXR195401_c2
   7 MNXM83 + MNXM1102546 → 7 MNXM1 + 7 MNXM11 + MNXM1137674  (cytosol_2)
   Genes: HLX44_RS07480

17079. MNXR150516_c2
   MNXM1103344 + 4 MNXM83 → 4 MNXM1 + 4 MNXM11 + MNXM731634  (cytosol_2)
   Genes: HLX44_RS01265 and HLX44_RS01275

17080. MNXR112252_c2
   MNXM83 + MNXM7287 → 3 MNXM1 + MNXM11 + MNXM731628  (cytosol_2)
   Genes: HLX44_RS07480

17081. MNXR110952_c2
   MNXM83 + MNXM731628 → MNXM1 + MNXM11 + MNXM1137674  (cytosol_2)
   Genes: HLX44_RS07480

17082. MNXR112251_c2
   MNXM83 + MNXM7288 → MNXM1 + MNXM11 + MNXM7287  (cytosol_2)
   Genes: HLX44_RS07480

17083. MNXR145197_c2
   MNXM83 + MNXM726465 → MNXM1 + MNXM11 + MNXM731634  (cytosol_2)
   Genes: HLX44_RS01265 and HLX44_RS01275

17084. MNXR112250_c2
   MNXM83 + MNXM7285 → MNXM1 + MNXM11 + MNXM7288  (cytosol_2)
   Genes: HLX44_RS07480

17085. MNXR112249_c2
   MNXM83 + MNXM7286 → MNXM1 + MNXM11 + MNXM7285  (cytosol_2)
   Genes: HLX44_RS07480

17086. MNXR191093_c2
   MNXM1103344 + MNXM83 → MNXM1 + MNXM11 + MNXM1102546  (cytosol_2)
   Genes: HLX44_RS07480

17087. MNXR145011_c2
   MNXM83 + MNXM728266 → MNXM1 + MNXM11 + MNXM732668  (cytosol_2)
   Genes: HLX44_RS01265 or HLX44_RS01275

17088. MNXR146117_c2
   MNXM83 + MNXM732668 → MNXM1 + MNXM11 + MNXM726465  (cytosol_2)
   Genes: HLX44_RS01265 or HLX44_RS01275

17089. MNXR95554_c2
   H2O + MNXM328 → MNXM118 + MNXM117  (cytosol_2)
   Genes: HLX44_RS13970

17090. MNXR190936_c2
   H2O + MNXM1103300 → 2 MNXM1 + MNXM728294 + MNXM1108016  (cytosol_2)
   Genes: HLX44_RS15265 or HLX44_RS15380

17091. MNXR146120_c2
   H2O + MNXM728132 → MNXM1 + MNXM11 + MNXM729421  (cytosol_2)
   Genes: HLX44_RS09355 or HLX44_RS18280

17092. MNXR146118_c2
   H2O + MNXM729421 → MNXM1397  (cytosol_2)
   Genes: HLX44_RS09355

17093. MNXR103169_c2
   MNXM1397 → MNXM1408  (cytosol_2)
   Genes: HLX44_RS09365

17094. MNXR103169_c2_r
   MNXM1408 → MNXM1397  (cytosol_2)
   Genes: HLX44_RS09365

17095. MNXR146119_c2_r
   MNXM1397 → H2O + MNXM729422  (cytosol_2)
   Genes: HLX44_RS09355

17096. MNXR146119_c2
   H2O + MNXM729422 → MNXM1397  (cytosol_2)
   Genes: HLX44_RS09355

17097. MNXR146294_c2
   MNXM731817 → MNXM123 + MNXM1108056  (cytosol_2)
   Genes: HLX44_RS08970

17098. MNXR192414_c2
   MNXM1108056 → H2O + MNXM6359  (cytosol_2)
   Genes: none (spontaneous)

17099. MNXR192380_c2
   MNXM735438 + MNXM645 → MNXM1 + MNXM1107920  (cytosol_2)
   Genes: HLX44_RS14070

17100. MNXR103156_c2
   MNXM1489 → MNXM1455  (cytosol_2)
   Genes: HLX44_RS01220

17101. MNXR104255_c2
   MNXM727501 + 2 MNXM146231 → 4 MNXM1 + MNXM270 + 2 MNXM145924 + 2 MNXM726711  (cytosol_2)
   Genes: HLX44_RS03495

17102. MNXR115959_c2
   H2O + MNXM1103344 + MNXM249 → MNXM11 + MNXM1107744  (cytosol_2)
   Genes: HLX44_RS17065

17103. MNXR112213_c2
   H2O + MNXM1103344 → MNXM1 + MNXM11 + MNXM727075  (cytosol_2)
   Genes: HLX44_RS02060

17104. MNXR195383_c2
   MNXM664 → MNXM1137654  (cytosol_2)

17105. MNXR102247_c2
   H2O + MNXM829 → MNXM1 + MNXM716  (cytosol_2)

17106. MNXR135812_e2
   Iron (Fe3+) + Enterochelin → Fe-enterochlin  (extracellular space)

17107. MNXR135812_e9
   Iron (Fe3+) + Enterochelin → Fe-enterochlin  (extracellular space)
   Genes: HLX52_01110 and HLX52_01175

17108. MNXR99538_e6
   2 Citrate [extracellular space] + Iron (Fe3+) [extracellular space] + MNXM3 [cytosol_6] + H2O [cytosol_6] → MNXM1 [cytosol_6] + MNXM40333 [cytosol_6] + MNXM9 [cytosol_6] + 2 MNXM1107753 [cytosol_6] + MNXM726712 [cytosol_6]
   Genes: HLX48_RS00495

17109. MNXR191571_c6
   MNXM1107753 → MNXM89661  (cytosol_6)
   Genes: HLX48_RS04365 or HLX48_RS11580 or HLX48_RS13870

17110. MNXR191123_c6
   MNXM89661 → MNXM25 + MNXM69  (cytosol_6)
   Genes: HLX48_RS07955

17111. MNXR188690_c6
   MNXM25 + MNXM1106156 → MNXM1104774 + MNXM1094052  (cytosol_6)
   Genes: HLX48_RS08815

17112. MNXR190517_c6
   MNXM3 + MNXM727276 + MNXM1094052 → MNXM40333 + MNXM9 + MNXM1106156  (cytosol_6)
   Genes: HLX48_RS03435

17113. MNXR189719_c6
   H2O + MNXM1106156 + MNXM46 → MNXM1 + MNXM727276 + MNXM741276  (cytosol_6)
   Genes: HLX48_RS09850

17114. MNXR153838_c6
   H2O + MNXM1 + MNXM1091681 → MNXM729302 + MNXM770  (cytosol_6)

17115. MNXR152986_c6
   MNXM729302 + MNXM337 → H2O + MNXM1 + MNXM23 + MNXM188  (cytosol_6)
   Genes: HLX48_RS05785 or (HLX48_RS05785 and HLX48_RS05790)

17116. MNXR190678_c6
   MNXM1104453 + MNXM188 → MNXM11 + MNXM1489  (cytosol_6)
   Genes: HLX48_RS05780

17117. MNXR145285_c6
   H2O + MNXM11 → MNXM1 + 2 MNXM9  (cytosol_6)
   Genes: HLX48_RS01175

17118. MNXR153844_c6
   MNXM1 + MNXM738702 + MNXM1092831 → MNXM1104631 + MNXM5  (cytosol_6)
   Genes: HLX48_RS09380

17119. MNXR148962_c6
   MNXM1 + MNXM1104631 + MNXM738702 → MNXM5 + MNXM1092836  (cytosol_6)
   Genes: HLX48_RS02195

17120. MNXR152817_c6
   MNXM8 + MNXM1092836 → MNXM1 + MNXM1104631 + MNXM10  (cytosol_6)
   Genes: HLX48_RS04815

17121. MNXR94785_c6
   MNXM1 + MNXM10 + MNXM114283 → MNXM341 + MNXM8  (cytosol_6)

17122. MNXR107148_c6
   MNXM341 + MNXM8 → MNXM1 + MNXM10 + MNXM963  (cytosol_6)
   Genes: HLX48_RS08560

17123. MNXR154175_c6
   MNXM10 + MNXM473 → MNXM8 + MNXM1093929  (cytosol_6)
   Genes: HLX48_RS04695

17124. MNXR154175_c6_r
   MNXM8 + MNXM1093929 → MNXM10 + MNXM473  (cytosol_6)
   Genes: HLX48_RS04695

17125. MNXR95709_c6
   MNXM1 + MNXM10 + MNXM435 → MNXM8 + MNXM89612  (cytosol_6)
   Genes: HLX48_RS03805 or HLX48_RS04695 or HLX48_RS04700 or HLX48_RS10810 or HLX48_RS14925

17126. MNXR100348_c6
   MNXM3 + MNXM89612 → MNXM1 + MNXM40333 + MNXM66  (cytosol_6)
   Genes: HLX48_RS00165 or HLX48_RS06545

17127. MNXR94789_c6
   MNXM3 + 2 MNXM1 + MNXM582 → MNXM40333 + MNXM1218  (cytosol_6)

17128. MNXR102540_c6
   MNXM738702 + MNXM1218 → 2 MNXM1 + MNXM5 + MNXM734080  (cytosol_6)
   Genes: HLX48_RS09975

17129. MNXR195430_c6
   MNXM1 + MNXM738702 + MNXM164 + MNXM735438 → H2O + MNXM5 + MNXM1137688  (cytosol_6)
   Genes: HLX48_RS03385

17130. MNXR195373_c6
   MNXM735438 + MNXM1137688 → 2 MNXM1 + MNXM1134  (cytosol_6)
   Genes: HLX48_RS08855 and HLX48_RS08860

17131. MNXR145736_c6
   MNXM1 + MNXM1134 → MNXM726915  (cytosol_6)
   Genes: HLX48_RS08885

17132. MNXR151144_c6
   MNXM1 + MNXM726915 → MNXM13 + MNXM829  (cytosol_6)

17133. MNXR136160_c6
   MNXM3 + H2O + MNXM13 + MNXM1105983 → 2 MNXM1 + MNXM40333 + MNXM9 + MNXM737371  (cytosol_6)
   Genes: HLX48_RS01690 or (HLX48_RS01690 and HLX48_RS01695)

17134. 5HPUDICDC c6
   MNXM1 + MNXM1805 → MNXM13 + MNXM738834  (cytosol_6)
   Genes: HLX48_RS01875

17135. MNXR100482_c6
   H2O + MNXM13 → MNXM1 + MNXM60  (cytosol_6)
   Genes: HLX48_RS07490 (can also be spontaneous)

17136. MNXR188216_c6
   H2O + 2 MNXM1 + MNXM1104266 + MNXM20 → MNXM727276 + MNXM1104627  (cytosol_6)

17137. MNXR143678_c6
   MNXM1104627 → MNXM984  (cytosol_6)

17138. MNXR107239_c6
   MNXM8 + MNXM984 → MNXM10 + MNXM13 + MNXM263  (cytosol_6)
   Genes: HLX48_RS00855 or HLX48_RS01645 or HLX48_RS01790

17139. MNXR95725_c6
   MNXM1 + MNXM10 + MNXM75 → MNXM8 + MNXM1108092  (cytosol_6)
   Genes: HLX48_RS03805 or HLX48_RS04695 or HLX48_RS10810

17140. MNXR95726_c6
   MNXM5 + MNXM1108092 → MNXM1 + MNXM738702 + MNXM75  (cytosol_6)
   Genes: HLX48_RS10810

17141. MNXR151587_c6
   MNXM1 + MNXM23 + MNXM159 → MNXM13 + MNXM726902  (cytosol_6)
   Genes: HLX48_RS12745 and HLX48_RS12750

17142. MNXR103096_c6
   H2O + MNXM13 + MNXM73 → MNXM1 + MNXM9 + MNXM46  (cytosol_6)
   Genes: HLX48_RS00700

17143. MNXR146819_c6
   MNXM1 + 2 MNXM23 → MNXM13 + MNXM1103847  (cytosol_6)
   Genes: HLX48_RS12745 and HLX48_RS12750

17144. MNXR173045_c6
   MNXM1 + MNXM738702 + MNXM1103847 → MNXM5 + MNXM734  (cytosol_6)
   Genes: HLX48_RS12735

17145. MNXR153944_c6
   MNXM5 + MNXM147789 → MNXM1 + MNXM738702 + MNXM1091932  (cytosol_6)
   Genes: HLX48_RS05685

17146. MNXR159074_c6
   MNXM727276 + MNXM1091932 → MNXM1104266 + MNXM1106156  (cytosol_6)
   Genes: HLX48_RS05680

17147. MNXR190492_c6
   MNXM1104266 + MNXM729595 → MNXM26 + MNXM1103802  (cytosol_6)
   Genes: HLX48_RS05225 and HLX48_RS05230

17148. MNXR145158_c6
   MNXM1 + MNXM10 + MNXM1103802 → MNXM8 + MNXM726352  (cytosol_6)
   Genes: HLX48_RS02410

17149. MNXR147975_c6
   MNXM726352 → H2O + MNXM1104270  (cytosol_6)

17150. MNXR152811_c6
   MNXM1 + MNXM10 + MNXM1104270 → MNXM8 + MNXM1104300  (cytosol_6)
   Genes: HLX48_RS14625

17151. MNXR192394_c6
   MNXM1104300 + MNXM1105936 → MNXM1105762 + MNXM1104270  (cytosol_6)
   Genes: HLX48_RS04815

17152. MNXR192395_c6
   MNXM1105762 + MNXM1104270 → MNXM1 + MNXM1104300 + MNXM1105937  (cytosol_6)
   Genes: HLX48_RS00955 or HLX48_RS02400

17153. MNXR147171_c6
   MNXM1 + MNXM738702 + MNXM1104300 → MNXM5 + MNXM727276 + MNXM1017  (cytosol_6)

17154. MNXR95755_c6
   H2O + MNXM8 + MNXM1017 → 2 MNXM1 + MNXM10 + MNXM458  (cytosol_6)
   Genes: HLX48_RS01630 or HLX48_RS08850

17155. MNXR192398_c6
   MNXM1 + MNXM10 + MNXM1106 → MNXM8 + MNXM1107675  (cytosol_6)

17156. MNXR152869_c6
   MNXM3 + MNXM1107675 + MNXM877 → MNXM1 + MNXM40333 + MNXM9 + MNXM1103715  (cytosol_6)
   Genes: HLX48_RS00990

17157. MNXR152875_c6
   H2O + MNXM1103715 → MNXM1107675 + MNXM877  (cytosol_6)
   Genes: HLX48_RS00985

17158. MNXR152875_c6_r
   MNXM1107675 + MNXM877 → H2O + MNXM1103715  (cytosol_6)
   Genes: HLX48_RS00985

17159. MNXR190597_c6
   MNXM3 + MNXM1103715 → MNXM1 + MNXM40333 + MNXM1104880  (cytosol_6)
   Genes: HLX48_RS01000 or HLX48_RS01015

17160. MNXR190513_c6
   MNXM1104880 + MNXM1103553 → MNXM1 + MNXM11 + MNXM1101279  (cytosol_6)
   Genes: HLX48_RS01000

17161. MNXR152878_c6
   MNXM1101279 + MNXM729592 → MNXM1 + MNXM1101285 + MNXM1104551  (cytosol_6)
   Genes: HLX48_RS01005

17162. MNXR188119_c6
   MNXM3 + MNXM1101285 → MNXM40333 + MNXM1103285  (cytosol_6)
   Genes: HLX48_RS02515

17163. MNXR188099_c6
   MNXM3 + MNXM1103285 → MNXM1 + MNXM728294 + MNXM1189  (cytosol_6)
   Genes: HLX48_RS00690 or HLX48_RS02525

17164. MNXR188692_c6
   H2O + MNXM1189 → MNXM11 + MNXM1103285  (cytosol_6)
   Genes: HLX48_RS02525

17165. MNXR188495_c6
   H2O + MNXM1103285 → MNXM1 + MNXM9 + MNXM1101285  (cytosol_6)
   Genes: HLX48_RS07985

17166. MNXR188143_c6
   H2O + MNXM1101285 → MNXM9 + MNXM1103400  (cytosol_6)
   Genes: HLX48_RS04040 or HLX48_RS13605

17167. MNXR145108_c6
   H2O + MNXM1103400 → MNXM1108051 + MNXM733114  (cytosol_6)

17168. MNXR189840_c6
   MNXM3 + MNXM1108051 → MNXM1 + MNXM40333 + MNXM1104056  (cytosol_6)
   Genes: HLX48_RS08295

17169. MNXR188712_c6
   MNXM1104056 + MNXM158 → H2O + MNXM2276  (cytosol_6)
   Genes: HLX48_RS13120

17170. MNXR189850_c6
   MNXM1104056 → MNXM145  (cytosol_6)
   Genes: HLX48_RS12410

17171. MNXR190886_c6
   MNXM145 → MNXM39 + MNXM1102294  (cytosol_6)
   Genes: HLX48_RS13010

17172. MNXR192628_c6
   MNXM1102294 + MNXM737103 → 2 H2O + MNXM9 + MNXM1107754  (cytosol_6)
   Genes: HLX48_RS00200 or HLX48_RS13015

17173. MNXR192029_c6
   2 MNXM1107754 → MNXM270 + MNXM737103  (cytosol_6)
   Genes: HLX48_RS00200 or HLX48_RS13015

17174. MNXR153582_c6
   MNXM1 + MNXM738702 + MNXM270 → MNXM5 + MNXM727501  (cytosol_6)
   Genes: HLX48_RS10045 or HLX48_RS10105

17175. MNXR95421_c6
   MNXM5 + MNXM664 → MNXM1 + MNXM738702 + MNXM1467  (cytosol_6)
   Genes: HLX48_RS13150

17176. MNXR195416_c6
   MNXM1 + MNXM10 + MNXM1467 → MNXM8 + MNXM1137654  (cytosol_6)
   Genes: HLX48_RS14270

17177. MNXR195383_c6_r
   MNXM1137654 → MNXM664  (cytosol_6)

17178. MNXR95419_c6
   MNXM8 + MNXM664 → MNXM1 + MNXM10 + MNXM1467  (cytosol_6)
   Genes: HLX48_RS13150

17179. MNXR95728_c6
   MNXM1 + MNXM10 + MNXM1017 → MNXM8 + MNXM3230  (cytosol_6)
   Genes: HLX48_RS13030 or HLX48_RS13150

17180. MNXR95728_c6_r
   MNXM8 + MNXM3230 → MNXM1 + MNXM10 + MNXM1017  (cytosol_6)
   Genes: HLX48_RS13030 or HLX48_RS13150

17181. MNXR95729_c6
   MNXM1 + MNXM738702 + MNXM1017 → MNXM5 + MNXM3230  (cytosol_6)
   Genes: HLX48_RS10810

17182. MNXR95530_c6
   MNXM9 + MNXM5 + MNXM1062 → MNXM1 + MNXM738702 + MNXM1384  (cytosol_6)

17183. MNXR95530_c6_r
   MNXM1 + MNXM738702 + MNXM1384 → MNXM9 + MNXM5 + MNXM1062  (cytosol_6)

17184. MNXR101860_c6
   H2O + MNXM1062 → MNXM26 + MNXM1093051  (cytosol_6)
   Genes: HLX48_RS08200

17185. MNXR103352_c6
   H2O + MNXM8 + MNXM1093051 → 2 MNXM1 + MNXM10 + MNXM741173  (cytosol_6)
   Genes: HLX48_RS15025

17186. MNXR97524_c6
   MNXM1 + MNXM10 + MNXM606 → H2O + MNXM8 + MNXM132  (cytosol_6)
   Genes: HLX48_RS03165 or HLX48_RS10615

17187. MNXR97512_c6
   MNXM132 + MNXM83 → MNXM11 + MNXM100  (cytosol_6)
   Genes: HLX48_RS04455

17188. MNXR191085_c6
   MNXM83 + MNXM100 → MNXM11 + MNXM1103344  (cytosol_6)
   Genes: HLX48_RS04455

17189. MNXR115959_c6
   H2O + MNXM249 + MNXM1103344 → MNXM11 + MNXM1107744  (cytosol_6)
   Genes: HLX48_RS05110

17190. MNXR188600_c6
   MNXM11 + MNXM1103557 → MNXM1104453 + MNXM235  (cytosol_6)
   Genes: HLX48_RS02490

17191. MNXR190607_c6
   MNXM168 + MNXM1104453 → MNXM11 + MNXM728294  (cytosol_6)
   Genes: HLX48_RS00210

17192. MNXR107297_c6
   MNXM11 + MNXM1107898 → MNXM1 + MNXM9 + MNXM1106095  (cytosol_6)
   Genes: HLX48_RS01185

17193. MNXR153517_c6
   MNXM1106095 → MNXM77 + MNXM739945  (cytosol_6)
   Genes: HLX48_RS09980 or HLX48_RS14845

17194. MNXR153416_c6
   MNXM1 + MNXM23 + MNXM739945 → MNXM13 + MNXM622  (cytosol_6)
   Genes: HLX48_RS04460

17195. MNXR102244_c6
   MNXM13 + MNXM92663 → MNXM1 + MNXM20 + MNXM256  (cytosol_6)
   Genes: HLX48_RS01910 or HLX48_RS12750 or HLX48_RS14020

17196. MNXR95272_c6
   MNXM1 + MNXM23 + MNXM256 → MNXM13 + MNXM148281  (cytosol_6)
   Genes: HLX48_RS01460

17197. MNXR97180_c6
   MNXM3 + MNXM13 + MNXM1140 → 3 MNXM1 + MNXM40333 + MNXM9 + MNXM1020  (cytosol_6)
   Genes: HLX48_RS01075

17198. MNXR96341_c6
   MNXM738068 + MNXM1020 → 2 MNXM1 + MNXM1105732 + MNXM304  (cytosol_6)

17199. MNXR95693_c6
   MNXM1105732 → MNXM1105731  (cytosol_6)
   Genes: HLX48_RS04015 or HLX48_RS09485

17200. MNXR95697_c6
   MNXM1105731 + MNXM161 → MNXM23 + MNXM366  (cytosol_6)
   Genes: HLX48_RS01815 or HLX48_RS11905 or (HLX48_RS01815 and HLX48_RS11905)

17201. MNXR190694_c6
   MNXM23 + MNXM1705 → MNXM1103847 + MNXM256  (cytosol_6)
   Genes: HLX48_RS12745 or HLX48_RS12750

17202. MNXR188297_c6
   MNXM1103847 → MNXM1638  (cytosol_6)
   Genes: HLX48_RS12735

17203. MNXR100904_c6_r
   MNXM1 + MNXM738702 + MNXM1638 → MNXM5 + MNXM734  (cytosol_6)
   Genes: HLX48_RS12735

17204. MNXR95746_c6
   H2O + MNXM5 + MNXM518 → 2 MNXM1 + MNXM738702 + MNXM383  (cytosol_6)
   Genes: HLX48_RS01630 or HLX48_RS06090

17205. MNXR154230_c6
   2 MNXM1 + MNXM1105936 + MNXM1093205 → MNXM1105762 + MNXM1093195  (cytosol_6)
   Genes: HLX48_RS04815

17206. MNXR156088_c6
   H2O + MNXM1093195 → MNXM1091802  (cytosol_6)
   Genes: HLX48_RS04835 or HLX48_RS05685

17207. MNXR158003_c6
   MNXM8 + MNXM1091802 → MNXM1 + MNXM10 + MNXM1091891  (cytosol_6)
   Genes: HLX48_RS00950 or HLX48_RS05685